AGORA2 Escherichia coli O157 H7 str EC4042: Plant polysaccharide degradation
Organism: Escherichia coli O157 H7 str EC4042
3 reactions and 1 gene.

- Water + Melibiose => D-Galactose + D-glucose in the cytosol. a-galactosidase (melibiose) (EC 3.2.1.22), encoded by ECH74042_RS08910. MetaNetX MNXR93706.
- Water + Stachyose <=> D-Galactose + Raffinose in the cytosol. a-galactosidase (stachyose) (EC 3.2.1.22), encoded by ECH74042_RS08910. MetaNetX MNXR35877.
- Water + Raffinose => D-Galactose + Sucrose in the cytosol. Raffinose galactohydrolase (EC 3.2.1.22), encoded by ECH74042_RS08910. MetaNetX MNXR32322.